A KEGG organism pathway
Organism: Streptomyces sp. PBH53 (Prokaryotes > Bacteria > Actinomycetota > Streptomyces)
Genes are placed on KEGG's reference pathway by orthology. The organism may not use every step.

Reactions
  Chloroacetaldehyde => Chloroacetic acid. Chloroacetaldehyde + NAD+ + H2O <=> Chloroacetic acid + NADH + H+ (R05286, EC 1.2.1.3). Catalysed by aldehyde dehydrogenase (NAD+): QR97_02460, QR97_05500, QR97_10305, QR97_13030, QR97_38165.
  Chloroacetic acid => Glycolate. Chloroacetic acid + H2O <=> Glycolate + Hydrochloric acid (R05287, EC 3.8.1.3). Catalysed by haloacetate dehalogenase: QR97_25795.
  trans-3-Chloro-2-propene-1-ol => trans-3-Chloroallyl aldehyde. trans-3-Chloro-2-propene-1-ol + NAD+ <=> trans-3-Chloroallyl aldehyde + NADH + H+ (R05233, EC 1.1.1.1). Catalysed by S-(hydroxymethyl)glutathione dehydrogenase / alcohol dehydrogenase: QR97_02380, QR97_10300; alcohol dehydrogenase, propanol-preferring: QR97_06710.
  trans-3-Chloroallyl aldehyde => trans-3-Chloroacrylic acid. trans-3-Chloroallyl aldehyde + H2O <=> trans-3-Chloroacrylic acid + 2 H+ (R05237, EC 1.2.1.3). Catalysed by aldehyde dehydrogenase (NAD+): QR97_02460, QR97_05500, QR97_10305, QR97_13030, QR97_38165.
  cis-3-Chloro-2-propene-1-ol => cis-3-Chloroallyl aldehyde. cis-3-Chloro-2-propene-1-ol + NAD+ <=> cis-3-Chloroallyl aldehyde + NADH + H+ (R05234, EC 1.1.1.1). Catalysed by S-(hydroxymethyl)glutathione dehydrogenase / alcohol dehydrogenase: QR97_02380, QR97_10300; alcohol dehydrogenase, propanol-preferring: QR97_06710.
  cis-3-Chloroallyl aldehyde => cis-3-Chloroacrylic acid. cis-3-Chloroallyl aldehyde + H2O <=> cis-3-Chloroacrylic acid + 2 H+ (R05238, EC 1.2.1.3). Catalysed by aldehyde dehydrogenase (NAD+): QR97_02460, QR97_05500, QR97_10305, QR97_13030, QR97_38165.

This pathway is Chloroalkane and chloroalkene degradation - Streptomyces sp. PBH53.
KEGG pathway stpb00625
Class: Metabolism > Xenobiotics biodegradation and metabolism
